Fatty acid biosynthesis in Gardnerella vaginalis
Subsystem of 2702.483 (emmamglass/bacterialvaginosis_interactions), a genome-scale metabolic model of Gardnerella vaginalis. It holds 33 reactions and 3 genes.
The model file names no subsystems; reactions are grouped by the subsystem or pathway that their identifiers have in BiGG, VMH, KEGG or MetaCyc, so a group may be only a fragment of its pathway.
Identifiers like gvh:HMPREF9231_0834 are KEGG genes, often of other species, which seem to stand in for this genome's matching genes.

1. Acyl-Coenzyme A Ligase, EC 6.2.1.3
   Palmitate + ATP + CoA → Palmitoyl-CoA + PPi + AMP + H+  (cytosol)
   Genes: gvh:HMPREF9231_0834 or gvg:HMPREF0421_20805

2. [Acyl-Carrier-Protein] Acetyltransferase
   CoA + H+ + hexadecanoyl-acp ⇌ Palmitoyl-CoA + ACP  (cytosol)

3. 3-oxoacyl-[acyl-carrier-protein] synthase, EC 2.3.1.179, 2.3.1.180, 2.3.1.41
   Myristoyl-ACP + Malonyl-acyl-carrierprotein- ⇌ 3-oxohexadecanoyl-acp + ACP + CO2  (cytosol)
   Genes: gvg:HMPREF0421_21228

4. (3R)-3-Hydroxypalmitoyl-[acyl-carrier-protein]:NADP+ oxidoreductase, EC 1.1.1.100, 2.3.1.85, 2.3.1.86
   R-3-hydroxypalmitoyl-acyl-carrierprotein- + NADP + 2 H+ ⇌ NADPH + 3-oxohexadecanoyl-acp  (cytosol)
   Genes: gvg:HMPREF0421_21228

5. Acetoacetyl-[Acyl-Carrier Protein] Synthase, EC 2.3.1.179, 2.3.1.180, 2.3.1.41
   Acetyl-ACP + Malonyl-acyl-carrierprotein- ⇌ Acetoacetyl-ACP + CO2 + ACP  (cytosol)
   Genes: gvg:HMPREF0421_21228

6. (3R)-3-Hydroxybutanoyl-[acyl-carrier protein]:NADP+ oxidoreductase, EC 1.1.1.100, 2.3.1.85, 2.3.1.86
   (R)-3-Hydroxybutanoyl-[acyl-carrier protein] + NADP ⇌ NADPH + Acetoacetyl-ACP  (cytosol)
   Genes: gvg:HMPREF0421_21228

7. 3-Oxoacyl-[Acyl-Carrier-Protein] Synthase Homolog, EC 2.3.1.-, 2.3.1.179, 2.3.1.41
   hexadecanoyl-acp + H+ + Malonyl-acyl-carrierprotein- ⇌ 3-Oxostearoyl-[acp] + CO2 + ACP  (cytosol)
   Genes: gvg:HMPREF0421_21228

8. Beta-Ketoacyl-Acp Synthetase, EC 2.3.1.179, 2.3.1.180, 2.3.1.41
   Dodecanoyl-ACP + Malonyl-acyl-carrierprotein- ⇌ CO2 + 3-oxotetradecanoyl-acp + ACP  (cytosol)
   Genes: gvg:HMPREF0421_21228

9. 3-Oxo-Meristoyl-[Acyl-Carrier Protein] Reductase, EC 1.1.1.100, 2.3.1.85, 2.3.1.86
   HMA + NADP ⇌ 3-oxotetradecanoyl-acp + NADPH  (cytosol)
   Genes: gvg:HMPREF0421_21228

10. 3-oxo-dodecanoyl-[acyl-carrier protein] synthase, EC 2.3.1.179, 2.3.1.180, 2.3.1.41
   Decanoyl-ACP + Malonyl-acyl-carrierprotein- ⇌ CO2 + 3-oxododecanoyl-acp + ACP  (cytosol)
   Genes: gvg:HMPREF0421_21228

11. 3-Oxo-Dodecanoyl-[Acyl-Carrier Protein] Reductase, EC 1.1.1.100, 2.3.1.85, 2.3.1.86
   D-3-Hydroxydodecanoyl-[acp] + NADP ⇌ 3-oxododecanoyl-acp + NADPH  (cytosol)
   Genes: gvg:HMPREF0421_21228

12. FabD, EC 2.3.1.39, 2.3.1.85, 2.3.1.86
   Malonyl-CoA + H+ + ACP ⇌ CoA + Malonyl-acyl-carrierprotein-  (cytosol)
   Genes: gvg:HMPREF0421_21228

13. 3-oxo-decanoyl-[acyl-carrier protein] synthase, EC 2.3.1.179, 2.3.1.180, 2.3.1.41
   Octanoyl-ACP + Malonyl-acyl-carrierprotein- ⇌ 3-oxodecanoyl-acp + CO2 + ACP  (cytosol)
   Genes: gvg:HMPREF0421_21228

14. (3R)-3-Hydroxydecanoyl-[acyl-carrier-protein]:NADP+ oxidoreductase, EC 1.1.1.100, 2.3.1.85, 2.3.1.86
   (R)-3-Hydroxydecanoyl-[acyl-carrier protein] + NADP ⇌ NADPH + H+ + 3-oxodecanoyl-acp  (cytosol)
   Genes: gvg:HMPREF0421_21228

15. 3-oxoacyl-[acyl-carrier-protein] synthase III, beta-ketoacyl-ACP synthase III / 3-ketoacyl-acyl carrier protein synthase III (KAS III), EC 2.3.1.179, 2.3.1.180, 2.3.1.38
   Acetyl-CoA + ACP ⇌ CoA + Acetyl-ACP  (cytosol)
   Genes: gvg:HMPREF0421_21228

16. 3-oxo-hexanoyl-[acyl-carrier protein] synthase, EC 2.3.1.179, 2.3.1.180, 2.3.1.41
   Butyryl-ACP + Malonyl-acyl-carrierprotein- ⇌ 3-Oxohexanoyl-[acp] + CO2 + ACP  (cytosol)
   Genes: gvg:HMPREF0421_21228

17. 3-Hydroxyhexanoyl-[Acyl-Carrier Protein] Reductase, EC 1.1.1.100, 2.3.1.85, 2.3.1.86
   NADP + D-3-Hydroxyhexanoyl-[acp] ⇌ NADPH + 3-Oxohexanoyl-[acp]  (cytosol)
   Genes: gvg:HMPREF0421_21228

18. 3-oxo-octanoyl-[acyl-carrier protein] synthase, EC 2.3.1.179, 2.3.1.180, 2.3.1.41
   H+ + Hexanoyl-ACP + Malonyl-acyl-carrierprotein- ⇌ CO2 + 3-oxooctanoyl-acp + ACP  (cytosol)
   Genes: gvg:HMPREF0421_21228

19. (3R)-3-Hydroxyoctanoyl-[acyl-carrier-protein]:NADP+ oxidoreductase, EC 1.1.1.100, 2.3.1.85, 2.3.1.86
   (R)-3-Hydroxyoctanoyl-[acyl-carrier protein] + NADP ⇌ 3-oxooctanoyl-acp + NADPH + H+  (cytosol)
   Genes: gvg:HMPREF0421_21228

20. Trans Dodec-2-Enoyl-[Acp] Reductase, EC 1.3.1.9, 2.3.1.86
   Dodecanoyl-ACP + NAD ⇌ (2E)-Dodecenoyl-[acp] + NADH + 2 H+  (cytosol)
   Genes: gvg:HMPREF0421_21228

21. Fatty-Acid Synthase, EC 2.3.1.85, 2.3.1.86, 4.2.1.58
   D-3-Hydroxydodecanoyl-[acp] ⇌ H2O + (2E)-Dodecenoyl-[acp]  (cytosol)
   Genes: gvg:HMPREF0421_21228

22. 2enoyl-acp reductase (c10:0), EC 1.3.1.9, 2.3.1.86
   Decanoyl-ACP + NAD ⇌ (2E)-Decenoyl-[acp] + NADH + 2 H+  (cytosol)
   Genes: gvg:HMPREF0421_21228

23. Fatty-Acid Synthase, EC 2.3.1.85, 2.3.1.86, 4.2.1.58
   (R)-3-Hydroxydecanoyl-[acyl-carrier protein] ⇌ H2O + H+ + (2E)-Decenoyl-[acp]  (cytosol)
   Genes: gvg:HMPREF0421_21228

24. Fatty-Acid Synthase, EC 2.3.1.85, 2.3.1.86, 4.2.1.58
   (R)-3-Hydroxyoctanoyl-[acyl-carrier protein] ⇌ (2E)-Octenoyl-[acp] + H2O  (cytosol)
   Genes: gvg:HMPREF0421_21228

25. Trans Oct-2-Enoyl-[Acp] Reductase, EC 1.3.1.9, 2.3.1.86
   Octanoyl-ACP + NAD ⇌ NADH + H+ + (2E)-Octenoyl-[acp]  (cytosol)
   Genes: gvg:HMPREF0421_21228

26. Fatty-Acid Synthase, EC 2.3.1.85, 2.3.1.86, 4.2.1.59
   HMA ⇌ (2E)-Tetradecenoyl-[acp] + H2O  (cytosol)
   Genes: gvg:HMPREF0421_21228

27. C-acyltransferase(decarboxylating, oxoacyl- and enoyl-reducing), EC 1.3.1.9, 2.3.1.86
   NAD + Myristoyl-ACP ⇌ NADH + 2 H+ + (2E)-Tetradecenoyl-[acp]  (cytosol)
   Genes: gvg:HMPREF0421_21228

28. 2enoyl-acp reductase (c16:0), EC 1.3.1.9, 2.3.1.86
   NAD + hexadecanoyl-acp ⇌ (2E)-Hexadecenoyl-[acp] + NADH + H+  (cytosol)
   Genes: gvg:HMPREF0421_21228

29. Fatty-Acid Synthase, EC 2.3.1.85, 2.3.1.86, 4.2.1.61
   2 H+ + R-3-hydroxypalmitoyl-acyl-carrierprotein- ⇌ H2O + (2E)-Hexadecenoyl-[acp]  (cytosol)
   Genes: gvg:HMPREF0421_21228

30. Trans Hex-2-Enoyl-[Acp]-Reductase, EC 1.3.1.9, 2.3.1.86
   Hexanoyl-ACP + NAD ⇌ (2E)-Hexenoyl-[acp] + NADH + H+  (cytosol)
   Genes: gvg:HMPREF0421_21228

31. Fatty-Acid Synthase, EC 2.3.1.85, 2.3.1.86, 4.2.1.58
   D-3-Hydroxyhexanoyl-[acp] ⇌ H2O + (2E)-Hexenoyl-[acp]  (cytosol)
   Genes: gvg:HMPREF0421_21228

32. 2enoyl-acp reductase (c4:0), EC 1.3.1.9, 2.3.1.86
   Butyryl-ACP + NAD ⇌ But-2-enoyl-[acyl-carrier protein] + NADH + 2 H+  (cytosol)
   Genes: gvg:HMPREF0421_21228

33. Crotonoyl-[Acyl-Carrier-Protein] Hydratase, EC 4.2.1.58
   (R)-3-Hydroxybutanoyl-[acyl-carrier protein] ⇌ H2O + But-2-enoyl-[acyl-carrier protein]  (cytosol)
   Genes: gvg:HMPREF0421_21228